A KEGG organism pathway
Organism: Commensalibacter melissae AMU001 (Prokaryotes > Bacteria > Alphaproteobacteria > Commensalibacter)
The steps and any description are KEGG's general ones. This genome's genes are matched to them by orthology.

Reaction sequence 1
Step 1: L-Serine <=> O-Acetyl-L-serine. L-Serine + Acetyl-CoA <=> O-Acetyl-L-serine + CoA (R00586, EC 2.3.1.30). Catalysed by serine O-acetyltransferase: cysE (D9V35_02205).
Step 2: O-Acetyl-L-serine + Hydrogen sulfide => L-Cysteine. O-Acetyl-L-serine + Hydrogen sulfide <=> L-Cysteine + Acetate (R00897, EC 2.5.1.47). Catalysed by cysteine synthase: cysK (D9V35_06230).

Reaction sequence 2 (genes listed for only part of it)
Step 1: L-Aspartate => 4-Phospho-L-aspartate. ATP + L-Aspartate <=> ADP + 4-Phospho-L-aspartate (R00480, EC 2.7.2.4). Catalysed by aspartate kinase: D9V35_00770.
Step 2: 4-Phospho-L-aspartate => L-Aspartate 4-semialdehyde. L-Aspartate 4-semialdehyde + Orthophosphate + NADP+ <=> 4-Phospho-L-aspartate + NADPH + H+ (R02291, EC 1.2.1.11). Catalysed by aspartate-semialdehyde dehydrogenase: D9V35_08310.
Step 3: L-Aspartate 4-semialdehyde <=> L-Homoserine. L-Homoserine + NAD+ <=> L-Aspartate 4-semialdehyde + NADH + H+ (R01773, EC 1.1.1.3). Catalysed by homoserine dehydrogenase: D9V35_00920. Alternatively: L-Homoserine + NADP+ <=> L-Aspartate 4-semialdehyde + NADPH + H+ (R01775, EC 1.1.1.3). Catalysed by homoserine dehydrogenase: D9V35_00920.
Step 4: L-Homoserine <=> O-Succinyl-L-homoserine. Succinyl-CoA + L-Homoserine <=> CoA + O-Succinyl-L-homoserine (R01777, EC 2.3.1.46). Catalysed by homoserine O-acetyltransferase/O-succinyltransferase: D9V35_00115.
Step 5: O-Succinyl-L-homoserine => L-Cystathionine. Reaction R03260. No gene is listed for this step.
Step 6: From the product of step 3: L-Homoserine => O-Phospho-L-homoserine. Reaction R01771. No gene is listed for this step.
Step 7: O-Phospho-L-homoserine => L-Cystathionine. Reaction R13363. No gene is listed for this step.
Step 8: L-Cystathionine => L-Homocysteine. L-Cystathionine + H2O <=> L-Homocysteine + Ammonia + Pyruvate (R01286, EC 4.4.1.13). Catalysed by cysteine-S-conjugate beta-lyase: metC (D9V35_04755).
Step 9: L-Homocysteine => L-Methionine. 5-Methyltetrahydrofolate + L-Homocysteine <=> Tetrahydrofolate + L-Methionine (R00946, EC 2.1.1.13). Catalysed by 5-methyltetrahydrofolate--homocysteine methyltransferase: metH (D9V35_02660). Alternatively: 5-Methyltetrahydropteroyltri-L-glutamate + L-Homocysteine <=> Tetrahydropteroyltri-L-glutamate + L-Methionine (R04405, EC 2.1.1.14). Catalysed by 5-methyltetrahydropteroyltriglutamate--homocysteine methyltransferase: D9V35_01865.

Reaction sequence 3 (genes listed for only part of it)
Step 1: L-Methionine => S-Adenosyl-L-methionine. Orthophosphate + Diphosphate + S-Adenosyl-L-methionine <=> ATP + L-Methionine + H2O (R00177, EC 2.5.1.6). Catalysed by S-adenosylmethionine synthetase: D9V35_08995.
Step 2: S-Adenosyl-L-methionine => S-Adenosyl-L-homocysteine. S-Adenosyl-L-methionine + DNA cytosine <=> S-Adenosyl-L-homocysteine + 5-Methylcytosine in DNA (R04858, EC 2.1.1.37). Catalysed by DNA (cytosine-5)-methyltransferase 1: dcm (D9V35_01785), dcm (D9V35_03840).
Step 3: S-Adenosyl-L-homocysteine => L-Homocysteine. S-Adenosyl-L-homocysteine + H2O <=> Adenosine + L-Homocysteine (R00192, EC 3.13.2.1). Catalysed by adenosylhomocysteinase: D9V35_00550.
Step 4: L-Serine + L-Homocysteine => L-Cystathionine. Reaction R01290. No gene is listed for this step.

Further reactions
  S-Adenosyl-L-methionine => S-Adenosylmethioninamine. S-Adenosyl-L-methionine + H+ <=> S-Adenosylmethioninamine + CO2 (R00178, EC 4.1.1.50). Catalysed by S-adenosylmethionine decarboxylase: speD (D9V35_07750).
  S-Adenosylmethioninamine => 5'-Methylthioadenosine. S-Adenosylmethioninamine + Putrescine <=> 5'-Methylthioadenosine + Spermidine (R01920, EC 2.5.1.16). Catalysed by spermidine synthase: D9V35_07745.
  5'-Methylthioadenosine => S-Methyl-5-thio-D-ribose 1-phosphate. 5'-Methylthioadenosine + Orthophosphate <=> Adenine + S-Methyl-5-thio-D-ribose 1-phosphate (R01402, EC 2.4.2.28). Catalysed by 5'-methylthioadenosine phosphorylase: D9V35_05830; purine-nucleoside/S-methyl-5'-thioadenosine phosphorylase / adenosine deaminase: pgeF (D9V35_01025).
  Methanethiol => L-Methionine. O-Acetyl-L-homoserine + Methanethiol <=> L-Methionine + Acetate (R00651, EC 2.5.1.49). Catalysed by O-acetylhomoserine (thiol)-lyase: D9V35_02180.
  L-Homoserine => O-Acetyl-L-homoserine. Acetyl-CoA + L-Homoserine <=> CoA + O-Acetyl-L-homoserine (R01776, EC 2.3.1.31). Catalysed by homoserine O-acetyltransferase/O-succinyltransferase: D9V35_00115.
  O-Acetyl-L-homoserine => L-Homocysteine. O-Acetyl-L-homoserine + Hydrogen sulfide <=> L-Homocysteine + Acetate (R01287, EC 2.5.1.49). Catalysed by O-acetylhomoserine (thiol)-lyase: D9V35_02180.
  O-Acetyl-L-homoserine => L-Homocysteine. O-Acetyl-L-homoserine + Thiosulfate + Thioredoxin + H+ <=> L-Homocysteine + Sulfite + Thioredoxin disulfide + Acetate (R02026). Catalysed by O-acetylhomoserine (thiol)-lyase: D9V35_02180.
  2-Oxobutanoate <=> (S)-2-Aminobutanoate. (S)-2-Aminobutanoate + 2-Oxoglutarate <=> 2-Oxobutanoate + L-Glutamate (R10991, EC 2.6.1.42). Catalysed by branched-chain amino acid aminotransferase: D9V35_05185.
  (S)-2-Aminobutanoate => gamma-L-Glutamyl-L-2-aminobutyrate. ATP + L-Glutamate + (S)-2-Aminobutanoate <=> ADP + Orthophosphate + gamma-L-Glutamyl-L-2-aminobutyrate (R10993, EC 6.3.2.2). Catalysed by glutamate---cysteine ligase: D9V35_09155.
  O-Succinyl-L-homoserine => L-Homocysteine. O-Succinyl-L-homoserine + Hydrogen sulfide <=> L-Homocysteine + Succinate (R01288, EC 2.5.1.-). Catalysed by O-succinylhomoserine sulfhydrylase: D9V35_00090.
  L-Cysteine <=> Pyruvate. L-Cysteine + H2O <=> Hydrogen sulfide + Pyruvate + Ammonia (R00782, EC 4.4.1.13). Catalysed by cysteine-S-conjugate beta-lyase: metC.
  3-Sulfino-L-alanine => 3-Sulfinylpyruvate. 3-Sulfino-L-alanine + 2-Oxoglutarate <=> 3-Sulfinylpyruvate + L-Glutamate (R02619, EC 2.6.1.1). Catalysed by aspartate aminotransferase: D9V35_00635, D9V35_00640.
  L-Cysteine <=> Mercaptopyruvate. L-Cysteine + 2-Oxoglutarate <=> Mercaptopyruvate + Glutamate (R00896, EC 2.6.1.1). Catalysed by aspartate aminotransferase: D9V35_00635, D9V35_00640.
  L-Cysteate <=> 3-Sulfopyruvate. L-Cysteate + 2-Oxoglutarate <=> 3-Sulfopyruvate + L-Glutamate (R02433, EC 2.6.1.1). Catalysed by aspartate aminotransferase: D9V35_00635, D9V35_00640.
  L-Cystine => Thiocysteine. L-Cystine + H2O <=> Pyruvate + Ammonia + Thiocysteine (R02408, EC 4.4.1.13). Catalysed by cysteine-S-conjugate beta-lyase: metC.
  O-Phospho-L-serine <=> 3-Phosphonooxypyruvate. O-Phospho-L-serine + 2-Oxoglutarate <=> 3-Phosphonooxypyruvate + L-Glutamate (R04173, EC 2.6.1.52). Catalysed by phosphoserine aminotransferase: D9V35_01415.
  3-Phosphonooxypyruvate <=> 3-Phospho-D-glycerate. 3-Phospho-D-glycerate + NAD+ <=> 3-Phosphonooxypyruvate + NADH + H+ (R01513, EC 1.1.1.95). Catalysed by D-3-phosphoglycerate dehydrogenase / 2-oxoglutarate reductase: D9V35_04745.
  O-Phospho-L-serine => L-Cysteine. O-Phospho-L-serine + Hydrogen sulfide <=> L-Cysteine + Orthophosphate (R07274, EC 2.5.1.47). Catalysed by cysteine synthase: cysK.

This pathway is Cysteine and methionine metabolism - Commensalibacter melissae AMU001.
KEGG pathway coq00270
Class: Metabolism > Amino acid metabolism

Cysteine and methionine are sulfur-containing amino acids. Cysteine is synthesized from serine through different pathways in different organism groups. In bacteria and plants, cysteine is converted from serine (via acetylserine) by transfer of hydrogen sulfide. In animals, methionine-derived homocysteine is used as sulfur source and its condensation product with serine (cystathionine) is converted to cysteine. Cysteine is metabolized to pyruvate in multiple routes. Methionine is an essential amino acid, which animals cannot synthesize. In bacteria and plants, methionine is synthesized from aspartate. S-Adenosylmethionine (SAM), synthesized from methionine and ATP, is a methyl group donor in many important transfer reactions including DNA methylation for regulation of gene expression. SAM may also be used to regenerate methionine in the methionine salvage pathway.

Modules complete in this genome
  Cysteine biosynthesis, serine => cysteine (M00021)
